One subsystem of EMBL GEMs Wolbachia endosymbiont of Dactylopius coccus wDacA, a genome-scale metabolic model of Wolbachia endosymbiont of Dactylopius coccus wDacA: 4 reactions and 7 genes.
The model file names no subsystems; reactions are grouped by the subsystem or pathway that their identifiers have in BiGG, VMH, KEGG or MetaCyc, so a group may be only a fragment of its pathway.

- H+ + Nicotinamide adenine dinucleotide phosphate - reduced + Ubiquinone-8 => Nicotinamide adenine dinucleotide phosphate + Ubiquinol-8 in the cytosol. NADPH Quinone Reductase (Ubiquinone-8), encoded by WP_064125013.1.
- H+ + Nicotinamide adenine dinucleotide phosphate - reduced + Oxidized thioredoxin => Nicotinamide adenine dinucleotide phosphate + Reduced thioredoxin in the cytosol. Thioredoxin reductase (NADPH) (EC 1.8.1.9), encoded by WP_064124731.1 or (WP_064124731.1 and WP_064125104.1).
- 0.5 O2 + 2 Ferrocytochrome c C42H53FeN8O6S2 => H2O + 2 Ferricytochrome c in the cytosol. CYO1b, encoded by WP_064124672.1 and WP_064124673.1 and WP_064125305.1 and WP_064125448.1.
- 2 H+ [cytosol] + Ubiquinol-8 [cytosol] + 2 Ferricytochrome c [cytosol] => Ubiquinone-8 [cytosol] + 2 H+ [periplasm] + 2 Ferrocytochrome c C42H53FeN8O6S2 [cytosol]. CYO1 KT, no gene assigned.

Subsystem: Oxidative Phosphorylation